Generated by homology with MetaCyc database (JunGeng/Microbiota-D3): L-lysine biosynthesis II
Organism: Methanobrevibacter smithii ATCC 35061
6 reactions and 6 genes.

- L-aspartate 4-semialdehyde + pyruvate → (2S,4S)-4-hydroxy-2,3,4,5-tetrahydrodipicolinate + H+ + H2O in the system. 4-hydroxy-tetrahydrodipicolinate synthase (EC 4.3.3.7), encoded by dapA [WP_011954112.1]. PMID 20503968. KEGG R10147, R02292.
- (2S,4S)-4-hydroxy-2,3,4,5-tetrahydrodipicolinate + NADH-P-OR-NOP + H+ → (S)-2,3,4,5-tetrahydrodipicolinate + NAD(P)+ + H2O in the system. 4-hydroxy-tetrahydrodipicolinate reductase (EC 1.17.1.8), encoded by dapB [WP_004033098.1]. PMID 4378965. Rhea 35333; KEGG R04199, R04198.
- L,L-diaminopimelate ⇌ meso-diaminopimelate in the system. diaminopimelate epimerase (EC 5.1.1.7), encoded by dapF [WP_011954468.1]. Rhea 15396; KEGG R02735.
- meso-diaminopimelate + H+ → CO2 + L-lysine in the system. diaminopimelate decarboxylase (EC 4.1.1.20), encoded by lysA [WP_004036328.1]. Rhea 15102; KEGG R00451.
- ATP + L-aspartate → ADP + L-aspartyl-4-phosphate in the system. aspartate kinase;aspartokinase (EC 2.7.2.4), encoded by MSM_RS04150 [WP_004033096.1]. Rhea 23779; KEGG R00480.
- L-aspartate 4-semialdehyde + NADP+ + phosphate ⇌ L-aspartyl-4-phosphate + NADPH + H+ in the system. aspartate semialdehyde dehydrogenase;aspartate-beta-semialdehyde dehydrogenase;aspartate-semialdehyde dehydrogenase (EC 1.2.1.11), encoded by asd [WP_004033099.1]. Rhea 24287; KEGG R02291.

Genes: dapA, dapF, lysA, dapB, MSM_RS04150, asd